S65_minglc_871_04-11-2021 (andreas-wagner-uzh/community-assembly-2022): Glycolysis / Gluconeogenesis
Organism: an organism or community that the file does not name
4 reactions.
The model file names no subsystems; reactions are grouped by the subsystem or pathway that their identifiers have in BiGG, VMH, KEGG or MetaCyc, so a group may be only a fragment of its pathway.

- Pyruvate + TPP -> CO2 + 2-Hydroxyethyl-ThPP in the cytosol. pyruvate:thiamin diphosphate acetaldehydetransferase, no gene assigned.
- ALPHA-D-GLUCOSE <-> beta-D-Glucose in the cytosol. alpha-D-Glucose 1-epimerase, no gene assigned.
- beta-D-Glucose 6-phosphate <-> 6-O-phosphonato-beta-D-fructofuranose in the cytosol. beta-D-Glucose 6-phosphate ketol-isomerase, no gene assigned.
- 6-O-phosphonato-alpha-D-glucopyranose <-> 6-O-phosphonato-beta-D-fructofuranose in the cytosol. RXN-6182, no gene assigned.